One subsystem of AGORA2 Helicobacter pylori CPY1313, a genome-scale metabolic model of Helicobacter pylori CPY1313, version 2.01: 11 reactions and 10 genes.
Reactions are grouped by the subsystem they have in other AGORA2 strains.

1. acyl-carrier protein synthase, EC 2.7.8.7
   apoprotein + CoA → acyl carrier protein + H+ + adenosine 3,5-bismonophosphate(4-)  (cytoplasm)
   Genes: AYS61_RS02080

2. 3-methyl-2-oxobutanoate hydroxymethyltransferase, EC 2.1.2.11
   3-methyl-2-oxobutanoate + H2O + 5,10-Methylenetetrahydrofolate → 2-Dehydropantoate + 5,6,7,8-Tetrahydrofolate  (cytoplasm)
   Genes: 992014.3.1008.peg

3. 2 dehydropantoate 2 reductase, EC 1.1.1.169
   2-Dehydropantoate + H+ + NADPH ⇌ NADP+ + (R)-Pantoate  (cytoplasm)
   Genes: AYS61_RS04280 or WP_001207725.1

4. pantothenate synthase, EC 6.3.2.1
   beta-alanine + ATP + (R)-Pantoate → AMP + H+ + (R)-Pantothenate + Diphosphate  (cytoplasm)
   Genes: 992014.3.1647.peg

5. Pantothenate Kinase, EC 2.7.1.33
   ATP + (R)-Pantothenate → D-4-Phosphopantothenate + ADP + H+  (cytoplasm)
   Genes: 992014.3.519_9.peg

6. Phosphopantothenate-Cysteine Ligase, EC 6.3.2.-, 6.3.2.5
   D-4-Phosphopantothenate + ATP + L-cysteine → N-((R)-4-Phosphopantothenoyl)-L-cysteine + AMP + H+ + Diphosphate  (cytoplasm)
   Genes: AYS61_RS02260

7. Phosphopantothenoylcysteine Decarboxylase, EC 4.1.1.36
   N-((R)-4-Phosphopantothenoyl)-L-cysteine + H+ → CO2 + Pantetheine 4-phosphate  (cytoplasm)
   Genes: 992014.3.498.peg

8. Phosphopantetheine Adenylyltransferase (Ec 2.7.7.3)
   ATP + H+ + Pantetheine 4-phosphate → Dephospho-CoA + Diphosphate  (cytoplasm)
   Genes: 992014.3.1508_15.peg

9. Dephospho Coenzyme A Kinase, EC 2.7.1.24
   ATP + Dephospho-CoA → ADP + CoA + H+  (cytoplasm)
   Genes: 992014.3.487_12.peg

10. ATP:Pantothenate 4-Phosphotransferase, EC 2.7.1.33
   ATP + pantetheine ⇌ ADP + H+ + Pantetheine 4-phosphate  (cytoplasm)
   Genes: 992014.3.519_9.peg

11. (R)-4-Phosphopantothenate:L-Cysteine Ligase Ec:6.3.2.5
   D-4-Phosphopantothenate + CTP + L-cysteine → N-((R)-4-Phosphopantothenoyl)-L-cysteine + CMP + H+ + Diphosphate  (cytoplasm)
   Genes: 992014.3.498.peg

Subsystem: CoA synthesis